A KEGG organism pathway
Organism: Flavobacteriaceae bacterium UJ101 (Prokaryotes > Bacteria > Bacteroidota > unclassified Flavobacteriaceae)
Genes are placed on KEGG's reference pathway by orthology. The organism may not use every step.

## Reaction sequence 1
Step 1: L-Serine <=> O-Acetyl-L-serine. L-Serine + Acetyl-CoA <=> O-Acetyl-L-serine + CoA (R00586, EC 2.3.1.30). Catalysed by serine O-acetyltransferase: UJ101_01799.
Step 2: O-Acetyl-L-serine + Hydrogen sulfide => L-Cysteine. O-Acetyl-L-serine + Hydrogen sulfide <=> L-Cysteine + Acetate (R00897, EC 2.5.1.47). Catalysed by cysteine synthase: UJ101_01798.

## Reaction sequence 2 (genes listed for only part of it)
Step 1: L-Aspartate => 4-Phospho-L-aspartate. ATP + L-Aspartate <=> ADP + 4-Phospho-L-aspartate (R00480, EC 2.7.2.4). Catalysed by aspartate kinase: lysC (UJ101_02182), UJ101_02281; bifunctional aspartokinase / homoserine dehydrogenase 1: thrA (UJ101_01686).
Step 2: 4-Phospho-L-aspartate => L-Aspartate 4-semialdehyde. L-Aspartate 4-semialdehyde + Orthophosphate + NADP+ <=> 4-Phospho-L-aspartate + NADPH + H+ (R02291, EC 1.2.1.11). Catalysed by aspartate-semialdehyde dehydrogenase: asd (UJ101_01356).
Step 3: L-Aspartate 4-semialdehyde <=> L-Homoserine. L-Homoserine + NAD+ <=> L-Aspartate 4-semialdehyde + NADH + H+ (R01773, EC 1.1.1.3). Catalysed by bifunctional aspartokinase / homoserine dehydrogenase 1: thrA. Alternatively: L-Homoserine + NADP+ <=> L-Aspartate 4-semialdehyde + NADPH + H+ (R01775, EC 1.1.1.3). Catalysed by bifunctional aspartokinase / homoserine dehydrogenase 1: thrA.
Step 4: L-Homoserine <=> O-Succinyl-L-homoserine. Reaction R01777. No gene is listed for this step.
Step 5: O-Succinyl-L-homoserine => L-Cystathionine. Reaction R03260. No gene is listed for this step.
Step 6: From the product of step 3: L-Homoserine => O-Phospho-L-homoserine. ATP + L-Homoserine <=> ADP + O-Phospho-L-homoserine (R01771, EC 2.7.1.39). Catalysed by homoserine kinase: thrB1 (UJ101_01685).
Step 7: O-Phospho-L-homoserine => L-Cystathionine. Reaction R13363. No gene is listed for this step.
Step 8: L-Cystathionine => L-Homocysteine. L-Cystathionine + H2O <=> L-Homocysteine + Ammonia + Pyruvate (R01286, EC 4.4.1.13). Catalysed by cysteine-S-conjugate beta-lyase: patB|malY (UJ101_00404), UJ101_02652.
Step 9: L-Homocysteine => L-Methionine. 5-Methyltetrahydrofolate + L-Homocysteine <=> Tetrahydrofolate + L-Methionine (R00946, EC 2.1.1.13). Catalysed by 5-methyltetrahydrofolate--homocysteine methyltransferase: metH|MTR (UJ101_00792), UJ101_00793.

## Reaction sequence 3 (genes listed for only part of it)
Step 1: L-Methionine => S-Adenosyl-L-methionine. Orthophosphate + Diphosphate + S-Adenosyl-L-methionine <=> ATP + L-Methionine + H2O (R00177, EC 2.5.1.6). Catalysed by S-adenosylmethionine synthetase: metK (UJ101_00456).
Step 2: S-Adenosyl-L-methionine => S-Adenosyl-L-homocysteine. S-Adenosyl-L-methionine + DNA cytosine <=> S-Adenosyl-L-homocysteine + 5-Methylcytosine in DNA (R04858, EC 2.1.1.37). Catalysed by DNA (cytosine-5)-methyltransferase 1: DNMT1|dcm (UJ101_01712).
Step 3: S-Adenosyl-L-homocysteine => L-Homocysteine. Reaction R00192. No gene is listed for this step.
Step 4: L-Serine + L-Homocysteine => L-Cystathionine. L-Serine + L-Homocysteine <=> L-Cystathionine + H2O (R01290, EC 4.2.1.22). Catalysed by cystathionine beta-synthase: CBS (UJ101_00487).

## Reaction sequence 4 (genes listed for only part of it)
Step 1: L-Methionine => S-Adenosyl-L-methionine. Reaction R00177 (metK), as in step 1 of reaction sequence 3.
Step 2: S-Adenosyl-L-methionine => S-Adenosyl-L-homocysteine. Reaction R10404. No gene is listed for this step.
Step 3: S-Adenosyl-L-homocysteine => S-Ribosyl-L-homocysteine. S-Adenosyl-L-homocysteine + H2O <=> S-Ribosyl-L-homocysteine + Adenine (R00194, EC 3.2.2.9). Catalysed by adenosylhomocysteine nucleosidase: mtnN|mtn|pfs (UJ101_01198).
Step 4: S-Ribosyl-L-homocysteine => L-Homocysteine. S-Ribosyl-L-homocysteine <=> (S)-4,5-Dihydroxypentane-2,3-dione + L-Homocysteine (R01291, EC 4.4.1.21). Catalysed by S-ribosylhomocysteine lyase: luxS (UJ101_01197).
Step 5: L-Homocysteine => L-Cystathionine. Reaction R10305. No gene is listed for this step.
Step 6: L-Cystathionine <=> L-Cysteine. Reaction R01001. No gene is listed for this step.

## Further reactions
* 5'-Methylthioadenosine => 5-Methylthio-D-ribose. 5'-Methylthioadenosine + H2O <=> Adenine + 5-Methylthio-D-ribose (R01401, EC 3.2.2.9). Catalysed by adenosylhomocysteine nucleosidase: mtnN|mtn|pfs.
* L-Methionine => Methanethiol. L-Methionine + H2O <=> Methanethiol + Ammonia + 2-Oxobutanoate (R00654, EC 4.4.1.11). Catalysed by methionine-gamma-lyase: UJ101_01535.
* Methanethiol => L-Methionine. O-Acetyl-L-homoserine + Methanethiol <=> L-Methionine + Acetate (R00651, EC 2.5.1.49). Catalysed by O-acetylhomoserine (thiol)-lyase: UJ101_00148.
* O-Acetyl-L-homoserine => L-Homocysteine. O-Acetyl-L-homoserine + Hydrogen sulfide <=> L-Homocysteine + Acetate (R01287, EC 2.5.1.49). Catalysed by O-acetylhomoserine (thiol)-lyase: UJ101_00148.
* O-Acetyl-L-homoserine => L-Homocysteine. O-Acetyl-L-homoserine + Thiosulfate + Thioredoxin + H+ <=> L-Homocysteine + Sulfite + Thioredoxin disulfide + Acetate (R02026). Catalysed by O-acetylhomoserine (thiol)-lyase: UJ101_00148.
* 2-Oxobutanoate <=> (S)-2-Aminobutanoate. (S)-2-Aminobutanoate + 2-Oxoglutarate <=> 2-Oxobutanoate + L-Glutamate (R10991, EC 2.6.1.42). Catalysed by branched-chain amino acid aminotransferase: ilvE (UJ101_00433), UJ101_02362.
* L-Cysteine <=> Pyruvate. L-Cysteine + H2O <=> Hydrogen sulfide + Pyruvate + Ammonia (R00782, EC 4.4.1.13, 4.4.1.28). Catalysed by cysteine-S-conjugate beta-lyase: patB|malY, UJ101_02652; L-cysteine desulfidase: cysK (UJ101_01543).
* 3-Sulfino-L-alanine => 3-Sulfinylpyruvate. 3-Sulfino-L-alanine + 2-Oxoglutarate <=> 3-Sulfinylpyruvate + L-Glutamate (R02619, EC 2.6.1.1). Catalysed by aspartate aminotransferase: aspB (UJ101_00607), UJ101_00943, UJ101_02192.
* L-Cysteine <=> Mercaptopyruvate. L-Cysteine + 2-Oxoglutarate <=> Mercaptopyruvate + Glutamate (R00896, EC 2.6.1.1). Catalysed by aspartate aminotransferase: aspB, UJ101_00943, UJ101_02192.
* L-Cysteate <=> 3-Sulfopyruvate. L-Cysteate + 2-Oxoglutarate <=> 3-Sulfopyruvate + L-Glutamate (R02433, EC 2.6.1.1). Catalysed by aspartate aminotransferase: aspB, UJ101_00943, UJ101_02192.
* L-Cysteate => HSO3- + Pyruvate. L-Cysteate + H2O <=> Pyruvate + HSO3- + Ammonia (R07634, EC 4.4.1.25). Catalysed by L-cysteate sulfo-lyase: dcyD (UJ101_01236).
* L-Cystine => Thiocysteine. L-Cystine + H2O <=> Pyruvate + Ammonia + Thiocysteine (R02408, EC 4.4.1.13). Catalysed by cysteine-S-conjugate beta-lyase: patB|malY, UJ101_02652.
* L-Serine => Dehydroalanine. L-Serine <=> Dehydroalanine + H2O (R00590, EC 4.3.1.17). Catalysed by L-serine dehydratase: sdaA (UJ101_02500).
* O-Phospho-L-serine <=> 3-Phosphonooxypyruvate. O-Phospho-L-serine + 2-Oxoglutarate <=> 3-Phosphonooxypyruvate + L-Glutamate (R04173, EC 2.6.1.52). Catalysed by phosphoserine aminotransferase: serC|PSAT1 (UJ101_00703).
* 3-Phosphonooxypyruvate <=> 3-Phospho-D-glycerate. 3-Phospho-D-glycerate + NAD+ <=> 3-Phosphonooxypyruvate + NADH + H+ (R01513, EC 1.1.1.95). Catalysed by D-3-phosphoglycerate dehydrogenase / 2-oxoglutarate reductase: serA|PHGDH (UJ101_00702), UJ101_01131.
* O-Phospho-L-serine => L-Cysteine. O-Phospho-L-serine + Hydrogen sulfide <=> L-Cysteine + Orthophosphate (R07274, EC 2.5.1.47). Catalysed by cysteine synthase: UJ101_01798.
* O-Acetyl-L-serine => S-Sulfo-L-cysteine. O-Acetyl-L-serine + Thiosulfate <=> S-Sulfo-L-cysteine + Acetate (R03132, EC 2.5.1.144). Catalysed by S-sulfo-L-cysteine synthase (O-acetyl-L-serine-dependent): cysM (UJ101_02206).
* L-Methionine S-oxide => L-Methionine. L-Methionine + Thioredoxin disulfide + H2O <=> L-Methionine S-oxide + Thioredoxin (R02025, EC 1.8.4.14). Catalysed by L-methionine (R)-S-oxide reductase: UJ101_02372.
* (2R)-3-Sulfolactate <=> 3-Sulfopyruvate. (2R)-3-Sulfolactate + NAD+ <=> 3-Sulfopyruvate + NADH + H+ (R07136, EC 1.1.1.37). Catalysed by malate dehydrogenase: mdh (UJ101_00634).
* D-Cysteate + H2O <=> Pyruvate + HSO3- + Ammonia (R13759). Catalysed by L-cysteate sulfo-lyase: dcyD.

Name of this pathway: Cysteine and methionine metabolism - Flavobacteriaceae bacterium UJ101
KEGG pathway fbu00270
Class: Metabolism > Amino acid metabolism

## Modules complete in this genome
* Cysteine biosynthesis, serine => cysteine (M00021)
